Exchange and demand reactions in an organism or community that the file does not name
Subsystem of CS_bin_1_pep (JianfengLiu1/Biohydrogen_GEMs_iMeta), a genome-scale metabolic model of an organism or community that the file does not name. It holds 6 reactions.

Boundary reactions, extracellular space, both ways: Arbutin 6-phosphate; Myo-Inositol; Propanoyl phosphate; Alpha,alpha'-Trehalose 6-phosphate.
Boundary reactions, cytosol, leaves the system: 5-Methylthio-5-deoxy-D-ribulose 1-phosphate; Heme O C49H56FeN4O5.